Fatty acid elongation in an organism or community that the file does not name
Subsystem of bin45.mdl (vicru93/Community-scale-metabolic-modelling-in-AD), a genome-scale metabolic model of an organism or community that the file does not name. It holds 6 reactions and 3 genes.
The model file names no subsystems; reactions are grouped by the subsystem or pathway that their identifiers have in BiGG, VMH, KEGG or MetaCyc, so a group may be only a fragment of its pathway.

- CoA + 3-Oxooctanoyl-CoA → Acetyl-CoA + Hexanoyl-CoA in the cytosol. Hexanoyl-CoA:acetyl-CoA C-acyltransferase (EC 2.3.1.16), encoded by bin45_IDBA_re-assembly_contigs.fa_assembly.RAST.CDS.2071_mRNA and bin45_IDBA_re-assembly_contigs.fa_assembly.RAST.CDS.369 and bin45_IDBA_re-assembly_contigs.fa_assembly.RAST.CDS.2071. Rhea 31206; KEGG R04747; MetaNetX MNXR109092.
- Acetyl-CoA + Butyryl-CoA ⇌ CoA + 3-Oxohexanoyl-CoA in the cytosol. butanoyl-CoA:acetyl-CoA C-butanoyltransferase (EC 2.3.1.16, 2.3.1.9), encoded by (bin45_IDBA_re-assembly_contigs.fa_assembly.RAST.CDS.2071_mRNA and bin45_IDBA_re-assembly_contigs.fa_assembly.RAST.CDS.369 and bin45_IDBA_re-assembly_contigs.fa_assembly.RAST.CDS.2071) or bin45_IDBA_re-assembly_contigs.fa_assembly.RAST.CDS.369. Rhea 31114; KEGG R01177; MetaNetX MNXR95196.
- CoA + 3-Oxodecanoyl-CoA → Acetyl-CoA + Octanoyl-CoA in the cytosol. Octanoyl-CoA:acetyl-CoA C-acyltransferase (EC 2.3.1.16), encoded by bin45_IDBA_re-assembly_contigs.fa_assembly.RAST.CDS.2071_mRNA and bin45_IDBA_re-assembly_contigs.fa_assembly.RAST.CDS.369 and bin45_IDBA_re-assembly_contigs.fa_assembly.RAST.CDS.2071. Rhea 31090; KEGG R03778; MetaNetX MNXR95198.
- CoA + 3-Oxopalmitoyl-CoA → Acetyl-CoA + Myristoyl-CoA in the cytosol. myristoyl-CoA:acetylCoA C-myristoyltransferase (EC 2.3.1.155, 2.3.1.16), encoded by bin45_IDBA_re-assembly_contigs.fa_assembly.RAST.CDS.2071_mRNA and bin45_IDBA_re-assembly_contigs.fa_assembly.RAST.CDS.369 and bin45_IDBA_re-assembly_contigs.fa_assembly.RAST.CDS.2071. Rhea 18164, 18163; KEGG R03991; MetaNetX MNXR95203.
- CoA + 3-Oxododecanoyl-CoA → Acetyl-CoA + Decanoyl-CoA in the cytosol. Decanoyl-CoA:acetyl-CoA C-acyltransferase (EC 2.3.1.16), encoded by bin45_IDBA_re-assembly_contigs.fa_assembly.RAST.CDS.2071_mRNA and bin45_IDBA_re-assembly_contigs.fa_assembly.RAST.CDS.369 and bin45_IDBA_re-assembly_contigs.fa_assembly.RAST.CDS.2071. Rhea 31186; KEGG R04742; MetaNetX MNXR95200.
- CoA + 3-Oxotetradecanoyl-CoA → Acetyl-CoA + Lauroyl-CoA in the cytosol. Lauroyl-CoA:acetyl-CoA C-acyltransferase (EC 2.3.1.16), encoded by bin45_IDBA_re-assembly_contigs.fa_assembly.RAST.CDS.2071_mRNA and bin45_IDBA_re-assembly_contigs.fa_assembly.RAST.CDS.369 and bin45_IDBA_re-assembly_contigs.fa_assembly.RAST.CDS.2071. Rhea 31094; KEGG R03858; MetaNetX MNXR95201.